Aliivibrio_sp_S50_bc45_testmultiplegenomes (TheMEMOLab/SalmonMicrobialGenomeAtlas_SMGA): Thiamine metabolism
Organism: an organism or community that the file does not name
10 reactions and 10 genes.
The model file names no subsystems; reactions are grouped by the subsystem or pathway that their identifiers have in BiGG, VMH, KEGG or MetaCyc, so a group may be only a fragment of its pathway.

1. Thiamin hydrolase, EC 3.5.99.2
   H2O + Thiamin -> H+ + 4-Amino-5-hydroxymethyl-2-methylpyrimidine + 4-Methyl-5-(2-hydroxyethyl)-thiazole  (cytosol)
   Genes: Aliivibrio_sp._S50_bc45__testmultiplegenomes.RAST.CDS.4064 or Aliivibrio_sp._S50_bc45__testmultiplegenomes.RAST.CDS.4063

2. ATP 4 amino 5 hydroxymethyl 2 methylpyrimidine 5 phosphotransferase, EC 2.7.1.49
   ATP + 4-Amino-5-hydroxymethyl-2-methylpyrimidine -> H+ + ADP + 4-Amino-2-methyl-5-phosphomethylpyrimidine  (cytosol)
   Genes: Aliivibrio_sp._S50_bc45__testmultiplegenomes.RAST.CDS.4059

3. ATP 4 amino 2 methyl 5 phosphomethylpyrimidine phosphotransferase, EC 2.7.4.7
   ATP + H+ + 4-Amino-2-methyl-5-phosphomethylpyrimidine -> ADP + 2-Methyl-4-amino-5-hydroxymethylpyrimidine diphosphate  (cytosol)
   Genes: Aliivibrio_sp._S50_bc45__testmultiplegenomes.RAST.CDS.4059

4. 2 methyl 4 amino 5 hydroxymethylpyrimidine diphosphate 4 methyl 5 2 phosphoethyl thiazole 2 methyl 4 aminopyridine 5 methenyltransferase, EC 2.5.1.3
   4-Methyl-5-(2-phosphoethyl)-thiazole + 2-Methyl-4-amino-5-hydroxymethylpyrimidine diphosphate -> Diphosphate + Thiamin monophosphate  (cytosol)
   Genes: Aliivibrio_sp._S50_bc45__testmultiplegenomes.RAST.CDS.566 or Aliivibrio_sp._S50_bc45__testmultiplegenomes.RAST.CDS.4066

5. ATP thiamin phosphate phosphotransferase, EC 2.7.4.16
   ATP + H+ + Thiamin monophosphate -> ADP + Thiamine diphosphate  (cytosol)
   Genes: Aliivibrio_sp._S50_bc45__testmultiplegenomes.RAST.CDS.1248

6. thiamine phosphate diphosphorylase, EC 2.5.1.3
   2 H+ + 2-Methyl-4-amino-5-hydroxymethylpyrimidine diphosphate + 2-(2-Carboxy-4-methylthiazol-5-yl)ethyl phosphate -> Diphosphate + CO2 + Thiamin monophosphate  (cytosol)
   Genes: Aliivibrio_sp._S50_bc45__testmultiplegenomes.RAST.CDS.4066 or Aliivibrio_sp._S50_bc45__testmultiplegenomes.RAST.CDS.566

7. thiC gene name, EC 4.1.99.17
   S-Adenosyl-L-methionine + 5-amino-1-(5-phospho-D-ribosyl)imidazole <-> H+ + L-Methionine + Formate + 4-Amino-2-methyl-5-phosphomethylpyrimidine + 5'-Deoxyadenosine + Carbon monoxide  (cytosol)
   Genes: Aliivibrio_sp._S50_bc45__testmultiplegenomes.RAST.CDS.565

8. ATP 4 methyl 5 2 hydroxyethyl thiazole 2 phosphotransferase, EC 2.7.1.50
   ATP + 4-Methyl-5-(2-hydroxyethyl)-thiazole -> H+ + ADP + 4-Methyl-5-(2-phosphoethyl)-thiazole  (cytosol)
   Genes: Aliivibrio_sp._S50_bc45__testmultiplegenomes.RAST.CDS.4065

9. ATP thiamine phosphotransferase, EC 2.7.1.89
   ATP + Thiamin -> H+ + ADP + Thiamin monophosphate  (cytosol)
   Genes: Aliivibrio_sp._S50_bc45__testmultiplegenomes.RAST.CDS.1702

10. 1 Deoxy D xylulose 5 phosphate pyruvate lyase carboxylating, EC 2.2.1.7
   H+ + Pyruvate + Glyceraldehyde 3-phosphate -> CO2 + 1-deoxy-D-xylulose 5-phosphate  (cytosol)
   Genes: Aliivibrio_sp._S50_bc45__testmultiplegenomes.RAST.CDS.1254

Genes: Aliivibrio_sp._S50_bc45__testmultiplegenomes.RAST.CDS.1248, Aliivibrio_sp._S50_bc45__testmultiplegenomes.RAST.CDS.4064, Aliivibrio_sp._S50_bc45__testmultiplegenomes.RAST.CDS.4063, Aliivibrio_sp._S50_bc45__testmultiplegenomes.RAST.CDS.1702, Aliivibrio_sp._S50_bc45__testmultiplegenomes.RAST.CDS.566, Aliivibrio_sp._S50_bc45__testmultiplegenomes.RAST.CDS.4066, Aliivibrio_sp._S50_bc45__testmultiplegenomes.RAST.CDS.4059, Aliivibrio_sp._S50_bc45__testmultiplegenomes.RAST.CDS.4065, Aliivibrio_sp._S50_bc45__testmultiplegenomes.RAST.CDS.1254, Aliivibrio_sp._S50_bc45__testmultiplegenomes.RAST.CDS.565